Arginine and proline metabolism in Paramagnetospirillum magneticum AMB-1
Subsystem of KBase model GCF_000009985.1, a genome-scale metabolic model of Paramagnetospirillum magneticum AMB-1. It holds 20 reactions and 17 genes.
The model file names no subsystems; reactions are grouped by the subsystem or pathway that their identifiers have in BiGG, VMH, KEGG or MetaCyc, so a group may be only a fragment of its pathway.

1. Proline dehydrogenase, EC 1.5.99.8
   FAD + L-Proline <=> FADH2 + 1-Pyrroline-5-carboxylate  (cytosol)
   Genes: AMB_RS12610

2. L-Proline:NADP+ 5-oxidoreductase, EC 1.5.1.2
   NADP + L-Proline <=> NADPH + 2 H+ + 1-Pyrroline-5-carboxylate  (cytosol)
   Genes: AMB_RS02820
   KEGG R01251

3. L-Proline:NAD+ 5-oxidoreductase, EC 1.5.1.2
   NAD + L-Proline <=> NADH + 2 H+ + 1-Pyrroline-5-carboxylate  (cytosol)
   Genes: AMB_RS02820
   KEGG R01248

4. N2-Acetyl-L-ornithine:2-oxoglutarate aminotransferase, EC 2.6.1.11
   2-Oxoglutarate + N-Acetylornithine <=> L-Glutamate + 2-Acetamido-5-oxopentanoate  (cytosol)
   Genes: AMB_RS04150 and AMB_RS01605
   KEGG R02283

5. ATP:L-glutamate 5-phosphotransferase, EC 2.7.2.11
   ATP + L-Glutamate <=> ADP + L-Glutamyl 5-phosphate  (cytosol)
   Genes: AMB_RS20630
   KEGG R00239

6. L-glutamate-5-semialdehyde:NADP+ 5-oxidoreductase (phosphorylating), EC 1.2.1.41
   NADPH + H+ + L-Glutamyl 5-phosphate => NADP + Phosphate + L-Glutamate5-semialdehyde  (cytosol)
   Genes: AMB_RS20640
   KEGG R03313

7. L-glutamate 5-semialdehyde dehydratase (spontaneous)
   L-Glutamate5-semialdehyde => H2O + H+ + 1-Pyrroline-5-carboxylate  (cytosol)
   KEGG R03314

8. L-Glutamate 5-semialdehyde:NAD+ oxidoreductase, EC 1.2.1.88, 1.5.1.12
   H2O + NAD + L-Glutamate5-semialdehyde => NADH + L-Glutamate + 2 H+  (cytosol)
   Genes: AMB_RS12610
   KEGG R00245

9. Acetyl-CoA:L-glutamate N-acetyltransferase, EC 2.3.1.1
   Acetyl-CoA + L-Glutamate => CoA + H+ + N-Acetyl-L-glutamate  (cytosol)
   Genes: AMB_RS02625
   KEGG R00259

10. N2-Acetyl-L-ornithine:L-glutamate N-acetyltransferase, EC 2.3.1.35
   L-Glutamate + N-Acetylornithine <=> Ornithine + N-Acetyl-L-glutamate  (cytosol)
   Genes: AMB_RS02625
   KEGG R02282

11. L-ornithine carboxy-lyase (putrescine-forming), EC 4.1.1.17
   Ornithine + H+ => CO2 + Putrescine  (cytosol)
   Genes: AMB_RS05630
   KEGG R00670

12. Carbamoyl-phosphate:L-ornithine carbamoyltransferase, EC 2.1.3.3
   Ornithine + Carbamoylphosphate => Phosphate + H+ + Citrulline  (cytosol)
   Genes: AMB_RS01610
   KEGG R01398

13. ATP:N-acetyl-L-glutamate 5-phosphotransferase, EC 2.7.2.8
   ATP + N-Acetyl-L-glutamate <=> ADP + n-acetylglutamyl-phosphate  (cytosol)
   Genes: AMB_RS02915
   KEGG R02649

14. N-acetyl-L-glutamate-5-semialdehyde:NADP+ 5-oxidoreductase (phosphrylating), EC 1.2.1.38
   NADPH + H+ + n-acetylglutamyl-phosphate => NADP + Phosphate + 2-Acetamido-5-oxopentanoate  (cytosol)
   Genes: AMB_RS09075
   KEGG R03443

15. 4-Guanidinobutanamide amidohydrolase, EC 3.5.1.4
   H2O + 4-Guanidinobutanamide => NH3 + 4-Guanidinobutanoate  (cytosol)
   Genes: AMB_RS08115
   KEGG R03180

16. trans-4-Hydroxy-L-proline:(acceptor) oxidoreductase, EC 1.5.-.-
   FAD + trans-4-Hydroxy-L-proline <=> FADH2 + 3-Hydroxy-L-1-pyrroline-5-carboxylate  (cytosol)
   Genes: AMB_RS12610
   KEGG R03295

17. Agmatine amidinohydrolase, EC 3.5.3.11
   H2O + Agmatine => Urea + Putrescine  (cytosol)
   Genes: AMB_RS05595
   KEGG R01157

18. 4-Aminobutyraldehyde:NAD+ oxidoreductase, EC 1.2.1.3
   H2O + NADP + 4-Aminobutanal => NADPH + 2 H+ + GABA  (cytosol)
   Genes: AMB_RS13050 and AMB_RS18195
   KEGG R01986

19. 4-aminobutanal:NAD+ 1-oxidoreductase, EC 1.2.1.-, 1.2.1.19, 1.2.1.3
   H2O + NAD + 4-Aminobutanal => NADH + 2 H+ + GABA  (cytosol)
   Genes: AMB_RS13050 and AMB_RS18195
   KEGG R02549

20. Urea-1-carboxylate amidohydrolase, EC 3.5.1.54
   H2O + 3 H+ + Allophanate => 2 CO2 + 2 NH3  (cytosol)
   Genes: AMB_RS15085 and AMB_RS15090
   KEGG R00005